Reactions with no subsystem in Prevotella dentalis DSM 3688
Subsystem of 908937.28 (emmamglass/ProbioticsAndWomensHealth), a genome-scale metabolic model of Prevotella dentalis DSM 3688. It holds 85 reactions and 123 genes.
Gene identifiers with a prefix, such as this:HZT40_01845, appear to be sequence matches in KEGG and can belong to other species.

1. Udp-N-Acetyl-D-Galactosamine:D-Glucuronyl-N-Acetyl-1,3-Beta-D-Galactosaminylproteoglycan Beta-1,4-N-Acetylgalactosaminyltransferase (rxn06741_c), EC 2.4.1.175
   D-Glucuronyl-N-acetyl-1,3-beta-D-galactosaminylproteoglycan + UDP-N-acetyl-D-galactosamine <-> N-Acetyl-beta-D-galactosaminyl-1,4-beta-D-glucuronyl-N-acetyl-1,3- beta-D-galactosaminylproteoglycan + UDP  (cytosol)
   Genes: this:HZT40_01845 or fbl:Fbal_0446

2. 1.3.1.10-RXN (rxn37889_c), EC 1.3.1.104, 1.3.1.39
   Acyl-[acyl-carrier protein] + NADP <-> trans-2,3-Dehydroacyl-[acyl-carrier protein] + NADPH + H+  (cytosol)
   Genes: pdt:Prede_1165

3. Histidinol dehydrogenase (rxn28381_c), EC 1.1.1.23
   H2O + 2 NAD + L-Histidinol <-> 2 NADH + 3 H+ + L-Histidine  (cytosol)
   Genes: tpi:TREPR_3204 or pdt:Prede_0673

4. Protein biosynthesis (protein_rxn)
   0.5 L-Alanine + 0.25 L-Arginine + 0.5 L-Asparagine + 0.5 L-Aspartate + 0.05 L-Cysteine + 0.25 L-Glutamine + 0.5 L-Glutamate + 0.5 Glycine + 0.05 L-Histidine + 0.5 L-Isoleucine + 0.5 L-Leucine + 0.5 L-Lysine + 0.25 L-Methionine + 0.5 L-Phenylalanine + 0.25 L-Proline + 0.5 L-Serine + 0.5 L-Threonine + 0.05 L-Tryptophan + 0.25 L-Tyrosine + 0.5 L-Valine + H2O + 20 ATP -> Protein biosynthesis + 20 ADP + 20 Phosphate  (cytosol)

5. Biomass Reaction (biomass_GmNeg)
   0.4 Protein biosynthesis + 0.15 RNA transcription + 0.05 DNA replication + 0.05 Lipid + 0.2 Cofactor Pool + 20 H2O + 20 ATP -> Biomass + 20 ADP + 20 Phosphate  (cytosol)

6. ATP:N-acetyl-D-hexosamine 1-phosphotransferase (rxn15880_c), EC 2.7.1.162
   N-Acetyl-D-hexosamine + ATP <-> 2-acetamido-2-deoxy-1-O-phosphonato-alpha-D-glucopyranose + ADP + H+  (cytosol)
   Genes: bbrj:B7017_1781

7. ATP:N-acetyl-D-glucosamine 1-phosphotransferase (rxn15882_c), EC 2.7.1.162
   ATP + N-Acetyl-beta-D-glucosamine <-> ADP + H+ + 2-acetamido-2-deoxy-1-O-phosphonato-alpha-D-glucopyranose  (cytosol)
   Genes: pdt:Prede_2170 or lagg:B0E33_08875

8. Pled (rxn26310_c), EC 2.7.7.65
   2 GTP <-> cdiGMP + 2 PPi + 2 H+  (cytosol)
   Genes: pseg:D3H65_14115 or nam:NAMH_0079 or ark:D6B99_09295 or mmh:Mmah_1021 or brj:BKD03_03650 or pek:FFJ24_001360 or pgo:FSB84_16470 or pep:AQ505_20000 or chit:FW415_19480 or nko:Niako_5000 or arac:E0W69_007880 or agi:FSB73_00420 or sbx:CA265_01480 or chit:FW415_16785

9. Phosphodiesterase (Misleading) (rxn26073_c), EC 3.1.4.52
   H2O + cdiGMP <-> 5'-Phosphoguanylyl(3'->5')guanosine + H+  (cytosol)
   Genes: van:VAA_03252

10. N-Acetylmuramoyl-Ala amidohydrolase (rxn02875_c), EC 3.5.1.28
   N-Acetylmuramoyl-Ala + H2O <-> N-Acetyl-D-muramoate + L-Alanine  (cytosol)
   Genes: fpf:DCC35_18615 or btn:BTF1_32901 or pdt:Prede_2503 or pdt:Prede_2714 or asm:MOUSESFB_0218 or lys:LBYS11_15145 or strs:SSAL8618_05020

11. Atp:L-Selenomethione S-Adenosyltransferase (rxn03264_c), EC 2.5.1.6
   Selenomethionine + H2O + ATP <-> Se-Adenosylselenomethionine + Phosphate + PPi + H+  (cytosol)
   Genes: pdt:Prede_1329

12. Hydrogen Sulfide Nadp Oxidoreductase (rxn31408_c)
   H2S + 3 H2O + NADP <-> Sulfite + NADPH + 5 H+  (cytosol)
   Genes: ppw:PputW619_4318 or rpc:RPC_0660 or caa:Caka_0349

13. O3-Acetyl-L-serine acetate-lyase (adding hydrogen sulfide) (rxn33241_c), EC 2.5.1.47, 2.5.1.49
   H2S2O3 + O-Acetyl-L-serine + trdrd <-> L-Cysteine + Acetate + H+ + Sulfite + trdox  (cytosol)
   Genes: pdt:Prede_0975 or pdt:Prede_2343 or pfla:Pflav_073950 or pdt:Prede_1612

14. 2'-Deoxyribonucleoside Triphosphate:Oxydized-Thioredoxin 2'-Oxidoreductase (rxn06648_c), EC 1.17.4.2
   2'-Deoxyribonucleoside triphosphate + H2O + trdox <-> Ribonucleoside triphosphate + trdrd  (cytosol)
   Genes: aoe:Clos_0452

15. 3'(2'),5'-BISPHOSPHATE-NUCLEOTIDASE-RXN (rxn32810_c), EC 3.1.3.7
   Adenosine 3-5-bisphosphate + H2O -> Phosphate + AMP  (cytosol)
   Genes: dal:Dalk_2742 or pdt:Prede_0472 or kst:KSMBR1_2007

16. [enzyme]-S-sulfanylcysteine:tRNA-uridine sulfurtransferase(ATP-hydrolysing) (rxn14132_c), EC 2.8.1.4
   tRNA uridine + C15812 + ATP <-> tRNA containing s2U + C15811 + PPi + AMP  (cytosol)
   Genes: bfr:BF1407

17. NADH:(quinone-acceptor) oxidoreductase (rxn06429_c), EC 1.6.5.2
   Vitamin K + NADH + H+ <-> Reduced Vitamin K + NAD  (cytosol)
   Genes: fgi:OP10G_3171 or bcz:BCE33L3128

18. (S)-2-Acetolactate pyruvate-lyase (carboxylating) (rxn34626_c), EC 2.2.1.6
   2-Hydroxyethyl-ThPP + Pyruvate <-> (2S)-2-hydroxy-2-methyl-3-oxobutanoate + TPP  (cytosol)
   Genes: pdt:Prede_0815 or pdt:Prede_0816

19. (S)-2-Aceto-2-hydroxybutanoate pyruvate-lyase (carboxylating) (rxn31792_c), EC 2.2.1.6
   2-Oxobutyrate + 2-Hydroxyethyl-ThPP <-> 2-Aceto-2-hydroxybutanoate + TPP  (cytosol)
   Genes: pdt:Prede_0815 or pdt:Prede_0816

20. 2-Acetolactate pyruvate-lyase (carboxylating) (rxn33391_c), EC 2.2.1.6
   Pyruvate + 2-Hydroxyethyl-ThPP <-> TPP + ALCTT  (cytosol)
   Genes: pdt:Prede_0815 or pdt:Prede_0816

21. Udp Glucose Nad 6 Oxidoreductase (rxn31394_c)
   UDP-glucose + H2O + NAD -> NADH + 4 H+ + UDPglucuronate  (cytosol)
   Genes: pdt:Prede_1978

22. Alpha-D-Glucuronate:N-Acetyl-Beta-D-Galactosaminyl-(1->4)-Beta-D-Glucuronosyl-Proteoglycan 3-Beta-Glucuronosyltransferase (rxn07241_c), EC 2.4.1.226
   N-Acetyl-beta-D-galactosaminyl-(1->4)-beta-D- glucuronosylproteoglycan + UDPglucuronate <-> beta-D-Glucuronosyl-(1->3)-N-acetyl-beta-D-galactosaminyl-(1->4)- beta-D-glucuronosylproteoglycan + UDP  (cytosol)
   Genes: this:HZT40_01845 or fbl:Fbal_0446

23. Melibiose Galactohydrolase (Glc-A) (rxn34775_c)
   H2O + Melibiose <-> Galactose + ALPHA-D-GLUCOSE  (cytosol)
   Genes: pdt:Prede_2024 or pdt:Prede_1617 or pdt:Prede_1618 or bxy:BXY_26070 or gfl:GRFL_2271 or pdt:Prede_1308 or bvu:BVU_0746 or pdt:Prede_1307

24. B-Galactosidase (rxn29965_c), EC 3.2.1.108, 3.2.1.23
   Galactose + D-Glucose -> LACT + H2O  (cytosol)
   Genes: fgg:FSB75_17425 or pdt:Prede_0791 or pbk:Back11_57910 or pdt:Prede_1157 or psn:Pedsa_3402 or hyg:AUC43_09430 or lrs:PX52LOC_03356 or ttf:THTE_2820 or pms:KNP414_06207 or aex:Astex_3400 or paeh:H70357_13430 or pru:PRU_0692 or pdt:Prede_1721 or pdt:Prede_1042 or alus:STSP2_02529

25. 4-O-beta-D-mannopyranosyl-D-glucopyranose:phosphate alpha-D-mannosyltransferase (rxn16788_c), EC 2.4.1.281
   D-Mannose1-phosphate + ALPHA-D-GLUCOSE -> (Glc)1 (Man)1 + Phosphate  (cytosol)
   Genes: asx:CDL62_07295

26. 2-dehydro-L-idonate:NADP+ 5-oxidoreductase (rxn15833_c), EC 1.1.1.274
   2-Dehydro-D-galactonate + NADP <-> 2,5-diketo-D-gluconate + NADPH + H+  (cytosol)
   Genes: bhf:C3V43_10450 or shy:SHJG_7506

27. dTDPglucose 4-epimerase (rxn32605_c), EC 5.1.3.2
   dTDPglucose <-> dTDP-galactose  (cytosol)
   Genes: pdt:Prede_0683 or bvs:BARVI_07710

28. Fructokinase (rxn33497_c), EC 2.7.1.1, 2.7.1.4
   ATP + D-Fructose <-> ADP + H+ + D-fructose-6-phosphate  (cytosol)
   Genes: pdt:Prede_1504 or pdt:Prede_0044

29. (FeFe)-hydrogenase (rxn35454_c), EC 1.12.7.2, 1.12.99.-
   2 H+ + 2 Reducedferredoxin <-> 2 Oxidizedferredoxin + H2  (cytosol)
   Genes: vai:BU251_04515 or atm:ANT_22050

30. 2-oxoglutarate synthase (rxn31312_c), EC 1.2.7.3
   CO2 + H+ + Succinyl-CoA + Reducedferredoxin <-> CoA + 2-Oxoglutarate + Oxidizedferredoxin  (cytosol)
   Genes: pdt:Prede_1278 or dsd:GD606_05810 or pdt:Prede_1279 or amo:Anamo_0230

31. rxn45777_c
   O2 + 2-Oxoglutarate + L-Methionine <-> CO2 + Succinate + L-Methionine S-oxide  (cytosol)

32. protoporphyrinogen oxidase (anaerobic) (rxn09180_c), EC 1.3.3.4
   3 Fumarate + ProtoporphyrinogenIX <-> 3 Succinate + Protoporphyrin  (cytosol)

33. rxn41598_c, EC 1.18.6.2
   40 H2O + 40 ATP + N2 + 12 Reduced-ferredoxins <-> 40 ADP + 40 Phosphate + 2 NH3 + 26 H+ + 3 H2 + 12 Oxidized-ferredoxins  (cytosol)

34. Alpha-Amylase, Amy3, Putative / 1,4-Alpha-D-Glucan Glucanohydrolase, Putative (rxn31228_c), EC 3.2.1.1
   Starch <-> Dextrin  (cytosol)
   Genes: pdt:Prede_1123 or gct:GC56T3_2854 or pdt:Prede_2161

35. Purine-Nucleoside:Phosphate Ribosyltransferase (rxn01684_c), EC 2.4.2.1
   Purine + Ribose 1-phosphate -> Nebularine + Phosphate  (cytosol)
   Genes: pdt:Prede_1993

36. Dihydrolipoamide Dehydrogenase (rxn38078_c), EC 1.8.1.4
   Dihydrolipoamide + NAD <-> Lipoamide + NADH + H+  (cytosol)
   Genes: pdt:Prede_1945

37. 3-Methyl-2-Oxobutanoate:Lipoamide Oxidoreductase(Decarboxylating And Acceptor-2-Methylpropanoylating) (rxn30541_c), EC 1.2.4.4
   H+ + 3-Methyl-2-oxobutanoate + Lipoamide -> S-(2-Methylpropionyl)-dihydrolipoamide + CO2  (cytosol)
   Genes: phm:PSMK_10410 or vbl:L21SP4_02476 or sta:STHERM_c19760

38. 2-oxoisovalerate dehydrogenase, putative / 3-methyl-2-oxobutanoate dehydrogenase, putative / branched-chain alpha-keto acid dehydrogenase E1 alpha subunit, putative (rxn31250_c), EC 1.2.4.4
   2-Oxo-3-methylvalerate + H+ + Lipoamide <-> S-(2-Methylbutanoyl)-dihydrolipoamide + CO2  (cytosol)
   Genes: phm:PSMK_10410 or vbl:L21SP4_02476 or sta:STHERM_c19760

39. UDP-N-acetyl-D-glucosamine:protein-O-beta-N-acetyl-D-glucosaminyl transferase (rxn16520_c), EC 2.4.1.255
   [Protein]-L-serine + UDP-N-acetylglucosamine <-> [Protein]-3-O-(N-acetyl-D-glucosaminyl)-L-serine + UDP  (cytosol)
   Genes: mfn:Ga0123462_2130 or mana:MAMMFC1_02625

40. Cyanoglycoside glucohydrolase (rxn32425_c), EC 3.2.1.21
   Cyanoglycoside + H2O <-> Cyanohydrin + D-Glucose  (cytosol)
   Genes: pdt:Prede_2178 or pru:PRU_2312 or pdt:Prede_1835 or now:GBF35_11770 or noa:BKM31_32915 or pdt:Prede_1842 or mfol:DXT68_14260 or lpk:LACPI_0678

41. Monocarboxylic acid amide amidohydrolase (rxn06522_c), EC 3.5.1.4
   Monocarboxylic acid amide + H2O <-> NH3 + Carboxylic acid  (cytosol)
   Genes: lagg:B0E33_10030

42. R05617_c (rxn31476_c)
   14 Farnesylfarnesylgeraniol + 37 1-4-Dihydroxy-2-naphthoate <-> 27 CO2 + 14 PPi + 135 H+ + 47 2dmmq7  (cytosol)
   Genes: pdt:Prede_0772

43. CTP:tRNA cytidylyltransferase (rxn16221_c), EC 2.7.7.72
   tRNA with a 3' cytidine + CTP <-> tRNA with a 3' CC + PPi + H+  (cytosol)
   Genes: fjo:Fjoh_4906

44. ATP:tRNA adenylyltransferase (rxn16223_c), EC 2.7.7.72
   tRNA with a 3' CC + ATP <-> tRNA with a 3' CCA end + PPi + H+  (cytosol)
   Genes: fjo:Fjoh_4906

45. tRNA-guanine:queuine tRNA-ribosyltransferase (rxn06485_c), EC 2.4.2.29
   Base Q + tRNA guanine <-> tRNA queuine + Guanine  (cytosol)
   Genes: pdt:Prede_0797 or psf:PSE_3210

46. UDP-glucose:ditrans,octacis-undecaprenyl-phosphate glucose phosphotransferase (rxn16485_c), EC 2.7.8.31
   (2Z,6Z,10Z,14Z,18Z,22Z,26Z,30Z,34E,38E)-3,7,11,15,19,23,27,31,35,39,43-undecamethyltetratetraconta-2,6,10,14,18,22,26,30,34,38,42-undecaen-1-yl phosphate + UDP-glucose <-> alpha-D-Glucopyranosyl-diphospho-ditrans,octacis-undecaprenol + UMP  (cytosol)
   Genes: pbor:BSF38_00473 or psuw:WQ53_08570 or bfs:BF9343_2695

47. 4-(phosphonooxy)threonine:NAD oxidoreductase (rxn11663_c), EC 1.1.1.262
   NAD + 4-(Phosphonooxy)-threonine -> NADH + CO2 + 3-Amino-2-oxopropyl phosphate  (cytosol)
   Genes: rhj:HZY79_12550 or pdt:Prede_0874

48. Os03g0599800 protein (rxn21936_c), EC 5.4.99.30
   UDP-L-arabinofuranose <-> UDP-L-arabinose  (cytosol)
   Genes: pdt:Prede_2217

49. Udp-Glucose:1,2-Diacyl-3-O-(Alpha-D-Glucopyranosyl)-Sn-Glycerol (1->2) Glucosyltransferase (rxn06869_c), EC 2.4.1.208
   1,2-Diacyl-3-O-(alpha-D-glucopyranosyl)-sn-glycerol + UDP-glucose <-> Glcalpha1->2Glcalpha1->3acyl2Gro + UDP  (cytosol)
   Genes: ddh:Desde_0687

50. Aconitate Hydratase, Glyoxysome (rxn35518_c), EC 4.2.1.3
   Citrate <-> Isocitrate  (cytosol)
   Genes: pdt:Prede_2249

51. CDP-Diacylglycerol pyrophostatase (n-C14:0) (rxn08200_c), EC 3.6.1.26
   CDP-1,2-ditetradecanoylglycerol + H2O <-> 1,2-ditetradecanoyl-sn-glycerol 3-phosphate + CMP + H+  (cytosol)

52. diacylglycerol kinase (n-C14:0) (rxn08295_c), EC 2.7.1.107
   1,2-Diacyl-sn-glycerol ditetradecanoyl + ATP <-> ADP + 1,2-ditetradecanoyl-sn-glycerol 3-phosphate  (cytosol)

53. myristoyl-1-acylglycerol-3-phosphate O-acyltransferase (rxn10212_c), EC 2.3.1.51
   H+ + Myristoyl-CoA + 1-tetradecanoyl-sn-glycerol 3-phosphate <-> CoA + 1,2-ditetradecanoyl-sn-glycerol 3-phosphate  (cytosol)

54. Phosphatidylglycerol synthase (n-C14:0) (rxn09109_c), EC 2.7.8.5
   Glycerol-3-phosphate + CDP-1,2-ditetradecanoylglycerol <-> Phosphatidylglycerophosphate ditetradecanoyl + CMP  (cytosol)

55. Lipid composition (lipid_rxn)
   0.005 Phosphatidylglycerophosphate ditetradecanoyl + 0.005 Phosphatidylglycerophosphate dihexadecanoyl + 0.005 Phosphatidylglycerol dioctadecanoyl + 0.005 Diglucosyl-1,2 dipalmitoylglycerol + 0.005 Diglucosyl-1,2 dimyristoylglycerol + 0.005 Monoglucosyl-1,2 dipalmitoylglycerol + 0.005 Monoglucosyl-1,2 dimyristoylglycerol -> Lipid  (cytosol)

56. CDP-Diacylglycerol pyrophostatase (n-C16:0) (rxn08202_c), EC 3.6.1.26
   CDP-1,2-dihexadecanoylglycerol + H2O <-> CMP + H+ + 1,2-dihexadecanoyl-sn-glycerol 3-phosphate  (cytosol)

57. palmitoyl-1-acylglycerol-3-phosphate O-acyltransferase (rxn10211_c), EC 2.3.1.51
   1-hexadecanoyl-sn-glycerol 3-phosphate + Palmitoyl-CoA <-> 1,2-dihexadecanoyl-sn-glycerol 3-phosphate + CoA  (cytosol)

58. diacylglycerol kinase (n-C16:0) (rxn34879_c), EC 2.7.1.107
   1,2-Diacyl-sn-glycerol dihexadecanoyl + ATP <-> ADP + 1,2-dihexadecanoyl-sn-glycerol 3-phosphate  (cytosol)

59. Fatty acid oxidation (octadecenoate) (rxn10643_c)
   octadecenoate + 8 H2O + ATP + 8 NAD + 9 CoA + 7 FAD <-> 8 NADH + PPi + AMP + 9 Acetyl-CoA + 9 H+ + 7 FADH2  (cytosol)

60. Cofactor Pool (cofactor_rxn)
   0.005 Mn2+ + 0.005 Na+ + 0.005 Ca2+ + 0.005 K+ + 0.005 BIOT + 0.005 PAN + 0.005 Pyridoxol + 0.005 Folate + 0.005 Nicotinamide + 0.005 ABEE + 0.005 Riboflavin + 0.005 Thiamin + 0.005 Co2+ + 0.005 Mg + 0.005 Fe2+ + 0.005 Cl- + 0.005 Acetyl-CoA + 0.0005 CoA + 0.0005 FAD + 0.005 NAD + 0.005 NADH + 0.005 NADP + 0.005 NADPH + 0.005 ATP + 0.005 ADP + 0.5 Phosphate + 0.005 PPi + 0.005 GTP + 0.005 GDP -> Cofactor Pool  (cytosol)

61. FA_Synth (rxn30666_c)
   H2O + 7 ATP + 14 NADPH + 8 Acetyl-CoA + 6 H+ -> 14 NADP + 7 ADP + 7 Phosphate + 8 CoA + Palmitate  (cytosol)

62. Fatty acid oxidation (double bond on even num. carbon), peroxisomal (rxn09468_c)
   8 H2O + 8 NAD + NADPH + 8 O2 + 8 CoA + Octadecenoyl-CoA <-> 8 NADH + NADP + 9 Acetyl-CoA + 8 H2O2 + 8 H+  (cytosol)

63. Fatty acid oxidation (double bond on odd num. carbon), peroxisomal (rxn09471_c)
   Tetradecenoyl-CoA + 6 H2O + 6 NAD + 5 O2 + 6 CoA <-> 6 NADH + 7 Acetyl-CoA + 5 H2O2 + 7 H+  (cytosol)

64. RNA transcription (rna_rxn)
   0.5 CTP + 0.5 UTP + 2 ATP + 0.5 GTP + H2O -> RNA transcription + 2 ADP + 2 Phosphate + PPi  (cytosol)

65. CDP-Diacylglycerol pyrophostatase (n-C18:0) (rxn08204_c), EC 3.6.1.26
   CDP-1,2-dioctadecanoylglycerol + H2O <-> 1,2-dioctadecanoyl-sn-glycerol 3-phosphate + CMP + H+  (cytosol)

66. stearoyl-1-acylglycerol-3-phosphate O-acyltransferase (rxn10213_c), EC 2.3.1.51
   H+ + strcoa + 1-octadecanoyl-sn-glycerol 3-phosphate <-> CoA + 1,2-dioctadecanoyl-sn-glycerol 3-phosphate  (cytosol)

67. Phosphatidylglycerol synthase (n-C16:0) (rxn09111_c), EC 2.7.8.5
   Glycerol-3-phosphate + CDP-1,2-dihexadecanoylglycerol <-> Phosphatidylglycerophosphate dihexadecanoyl + CMP  (cytosol)

68. Phosphatidylglycerol synthase (n-C18:0) (rxn09113_c), EC 2.7.8.5
   Glycerol-3-phosphate + CDP-1,2-dioctadecanoylglycerol <-> CMP + Phosphatidylglycerophosphate dioctadecanoyl  (cytosol)

69. phosphatidylglycerol phosphate phosphatase (n-C18:0) (rxn09106_c), EC 3.1.3.27
   Phosphatidylglycerophosphate dioctadecanoyl + H2O <-> Phosphatidylglycerol dioctadecanoyl + Phosphate + H+  (cytosol)

70. Glycerol-3-Phosphate: Acyl-Coa Acyltransferase (16:0) (rxn10202_c), EC 2.3.1.15
   H+ + Glycerol-3-phosphate + Palmitoyl-CoA <-> CoA + 1-hexadecanoyl-sn-glycerol 3-phosphate  (cytosol)

71. stearoyl-CoA desaturase (n-C18:0CoA -> n-C18:1CoA) (rxn09458_c)
   NADPH + O2 + 2 H+ + strcoa <-> Octadecenoyl-CoA + 2 H2O + NADP  (cytosol)

72. fatty-acid--CoA ligase (octadecenoate) (rxn09448_c)
   ATP + CoA + octadecenoate <-> PPi + AMP + Octadecenoyl-CoA  (cytosol)

73. Sodium Pump (rxn18910_c), EC 3.6.3.9, 7.2.2.l
   2 K+ [extracellular] + H2O [extracellular] + ATP [cytosol] + 3 Na+ [extracellular] <-> ADP [cytosol] + Phosphate [cytosol] + H+ [cytosol] + 2 K+ [cytosol] + 3 Na+ [cytosol]

74. myristoyl-glycerol-3-phosphate O-acyltransferase (rxn10203_c), EC 2.3.1.15
   Glycerol-3-phosphate + Myristoyl-CoA <-> 1-tetradecanoyl-sn-glycerol 3-phosphate + CoA  (cytosol)

75. myristoyl-UDP-glucosyltransferase (monoglucosyl) (rxn10281_c)
   UDP-glucose + 1,2-Diacyl-sn-glycerol ditetradecanoyl <-> UDP + Monoglucosyl-1,2 dimyristoylglycerol  (cytosol)

76. myristoyl-UDP-glucosyltransferase (diglucosyl) (rxn10272_c)
   Monoglucosyl-1,2 dimyristoylglycerol + UDP-glucose <-> Diglucosyl-1,2 dimyristoylglycerol + UDP  (cytosol)

77. palmitoyl-UDP-glucosyltransferase (monoglucosyl) (rxn10280_c)
   UDP-glucose + 1,2-Diacyl-sn-glycerol dihexadecanoyl <-> UDP + Monoglucosyl-1,2 dipalmitoylglycerol  (cytosol)

78. palmitoyl-UDP-glucosyltransferase (diglucosyl) (rxn10271_c)
   Monoglucosyl-1,2 dipalmitoylglycerol + UDP-glucose <-> Diglucosyl-1,2 dipalmitoylglycerol + UDP  (cytosol)

79. Myristicoyl-CoA desaturase (n-C14:0CoA -> n-C14:1CoA) (rxn09460_c)
   NADPH + O2 + 2 H+ + Myristoyl-CoA <-> 2 H2O + NADP + Tetradecenoyl-CoA  (cytosol)

80. DNA replication (dna_rxn)
   dATP + 0.5 dCTP + TTP + 0.5 dGTP + 4 ATP + H2O -> DNA replication + 4 ADP + 4 Phosphate + PPi  (cytosol)

81. RXN-10033 (rxn20819_c)
   NH3 + H+ + 5-Dehydroquinate -> 4 H2O + ABEE  (cytosol)

82. Hydrogen selenide:NADP+ oxidoreductase (rxn06418_c), EC 1.8.1.2
   3 H2O + 3 NADPH + Selenide <-> 3 NADP + 10 H+ + Selenite  (cytosol)

83. AMP,sulfite:(acceptor) oxidoreductase (rxn13994_c), EC 1.8.99.2
   AMP + 2 Cytochrome c3+ + Selenite <-> 2 Cytochrome c2+ + Adenylylselenate  (cytosol)
   Genes: cki:Calkr_1175

84. Cytochrome C Oxidase (rxn33884_c), EC 1.7.2.1, 1.9.3.1
   O2 + 4 H+ + 4 Cytochrome c2+ <-> 2 H2O + 4 Cytochrome c3+  (cytosol)
   Genes: hhy:Halhy_4875 or bul:BW21_3430

85. ATP:adenylylsulfate 3'-phosphotransferase (rxn03372_c), EC 2.7.1.25
   Adenylylselenate + ATP <-> 3'-Phosphoadenylylselenate + ADP + H+  (cytosol)
   Genes: gur:Gura_3828 or rpe:RPE_1761 or bra:BRADO1063 or star:G3545_22785 or pvs:A1sIA79_06410